A KEGG organism pathway
Organism: Arthrobacter sp. PGP41 (Prokaryotes > Bacteria > Actinomycetota > Arthrobacter)
The steps and any description are KEGG's general ones. This genome's genes are matched to them by orthology.

## Genes
- C3B78_06485: tRNA-Met [K14230]
- C3B78_13215: tRNA-Met [K14230]
- C3B78_14530: tRNA-Met [K14230]
- C3B78_18200: molecular chaperone DnaK [K04043]
- groL (C3B78_03765): chaperonin GroEL [K04077; EC 5.6.1.7]
- groL (C3B78_13825): chaperonin GroEL [K04077; EC 5.6.1.7]

Name of this pathway: Integrated stress response (ISR) signaling pathway - Arthrobacter sp. PGP41
KEGG pathway arth04156
Class: Cellular Processes > Cell growth and death
